Path2Models BMID000000140526: D-Alanine metabolism
Organism: Candidatus Arthromitus sp. SFB-rat-Yit
2 reactions and 7 genes.
The model assigns no subsystems; reactions are grouped by the KEGG pathway of their KEGG reaction, so a group may be only a fragment of its pathway. Arrows are two-way because the pipeline did not curate directions.

- H(+) + D-alanyl-D-alanine + ADP + phosphate ⇌ 2 D-alanine zwitterion + ATP in the intracellular. D-alanine:D-alanine ligase (ADP-forming) (EC 6.3.2.4), encoded by RATSFB_1134 or MetaCyc_GJV4_1181_MONOMER.
- D-alanine zwitterion ⇌ L-alanine zwitterion in the intracellular. alanine racemase (EC 5.1.1.1), encoded by RATSFB_0064 or RATSFB_0158 or MetaCyc_GJV4_78_MONOMER or MetaCyc_GJV4_175_MONOMER or MetaCyc_GJV4_202_MONOMER.